Organism: Saccharomyces cerevisiae S288C
Source: YMDB

Proteins:
Probable 1-acyl-sn-glycerol-3-phosphate acyltransferase (SLC1, YDL052C, P33333); Glycerol-3-phosphate O-acyltransferase 1 (GPT1, YBL011W, P32784); Glycerol-3-phosphate O-acyltransferase 2 (GPT2, YKR067W, P36148); Lysophospholipid acyltransferase (ALE1, YOR175C, Q08548); CDP-diacylglycerol--glycerol-3-phosphate 3-phosphatidyltransferase (PGS1, YCL004W, P25578); Phosphatidate cytidylyltransferase (CDS1, YBR029C, P38221); Cardiolipin synthase (CRD1, YDL142C, Q07560); Lipase 5 (TGL5, YOR081C, Q12043); Lipase 4 (TGL4, YKR089C, P36165); Phosphatidylglycerophosphatase GEP4, mitochondrial (GEP4, YHR100C, P38812); Taz1p (N1NWI7); Cld1p (N1P9W4); Mitochondrial distribution and morphology protein 35 (MDM35, YKL053C-A, O60200); Mitochondrial distribution and morphology protein 10 (MDM10, YAL010C, P18409); Maintenance of mitochondrial morphology protein 1 (MMM1, YLL006W, P41800); Mitochondrial distribution and morphology protein 34 (MDM34, YGL219C, P53083); Phosphatidate cytidylyltransferase, mitochondrial (TAM41, YGR046W, P53230); Protein UPS1, mitochondrial (UPS1, YLR193C, Q05776); Lysophosphatidic acid:oleoyl-CoA acyltransferase 1 (LOA1, YPR139C, Q06508); Mitochondrial distribution and morphology protein 12 (MDM12, YOL009C, Q92328)

Metabolites:
Coenzyme A; Glycerol 3-phosphate; Pyrophosphate; LPA(16:0/0:0); Cytidine triphosphate; Palmityl-CoA; Dihydroxyacetone phosphate; Cytidine monophosphate; NADPH; NADP; hexadec-2-enoyl-CoA; palmitoyl-CoA; hydron; water; phosphate; PA(16:0/16:1(9Z)); CL(10:0/15:1(11Z)/22:0/23:1(9Z)); 1-MLCL(0:0/16:0/16:0/16:0); 2-MLCL(16:0/16:0/16:0/0:0); CDP-DG(10:0/15:1(11Z)); CDP-DG(22:0/23:1(9Z)); PA(10:0/15:1(11Z)); PGP(16:0/16:0); PG(16:0/16:0); Glycerone phosphate

Reactions of these enzymes among the pathway's metabolites:
1. PA(10:0/15:1(11Z)) + Hydrogen Ion + Cytidine triphosphate => Pyrophosphate + CDP-DG(10:0/15:1(11Z)); enzyme: Phosphatidate cytidylyltransferase (CDS1), Phosphatidate cytidylyltransferase, mitochondrial (TAM41)
2. CDP-DG(10:0/15:1(11Z)) + Glycerol 3-phosphate => PGP(16:0/16:0) + Hydrogen Ion + Cytidine monophosphate; enzyme: CDP-diacylglycerol--glycerol-3-phosphate 3-phosphatidyltransferase (PGS1)
3. PGP(16:0/16:0) + water => phosphate + PG(16:0/16:0); enzyme: Phosphatidylglycerophosphatase GEP4, mitochondrial (GEP4)
4. PG(16:0/16:0) + CDP-DG(22:0/23:1(9Z)) => Cytidine monophosphate + Hydrogen Ion + CL(10:0/15:1(11Z)/22:0/23:1(9Z)); enzyme: Cardiolipin synthase (CRD1)
5. CL(10:0/15:1(11Z)/22:0/23:1(9Z)) => 1-MLCL(0:0/16:0/16:0/16:0); enzyme: Cld1p (N1P9W4)
6. 2-MLCL(16:0/16:0/16:0/0:0) => CL(10:0/15:1(11Z)/22:0/23:1(9Z)); enzyme: Taz1p (N1NWI7)

Pathway: Cardiolipin Biosynthesis CL(10:0/15:1(11Z)/22:0/23:1(9Z)) (PW005012)